One subsystem of 1095771.0 (lanl/friendlyNets), a genome-scale metabolic model of Ruminococcus sp. JC304: 15 reactions and 12 genes.
The model file names no subsystems; reactions are grouped by the subsystem or pathway that their identifiers have in BiGG, VMH, KEGG or MetaCyc, so a group may be only a fragment of its pathway.

- H2O + NAD -> AMP + 2 H+ + Nicotinamide ribonucleotide in the cytosol. NAD+ phosphohydrolase (EC 3.6.1.22, 3.6.1.9), encoded by MCR5728950.1.
- H2O + Nicotinamide ribonucleotide -> N-Ribosylnicotinamide + Phosphate in the cytosol. Nicotinamide ribonucleotide phosphohydrolase (EC 3.1.3.5), encoded by MCR5730858.1.
- Phosphate + N-Ribosylnicotinamide <-> H+ + Nicotinamide + Ribose 1-phosphate in the cytosol. N-Ribosylnicotinamide:orthophosphate ribosyltransferase (EC 2.4.2.1), encoded by MCR5730035.1.
- Nicotinamide + H2O -> Niacin + NH3 in the cytosol. Nicotinamide amidohydrolase (EC 3.5.1.19, 3.5.1.4), encoded by MCR5729836.1.
- H2O + ATP + PRPP + Niacin -> ADP + Phosphate + PPi + H+ + Nicotinate ribonucleotide in the cytosol. nicotinic acid mononucleotide pyrophosphorylase (EC 2.4.2.11, 6.3.4.21), encoded by MCR5730108.1.
- Nicotinate ribonucleotide + H2O -> Nicotinate D-ribonucleoside + Phosphate in the cytosol. Nicotinate D-ribonucleotide phosphohydrolase (EC 3.1.3.5), encoded by MCR5730858.1.
- Phosphate + Nicotinate D-ribonucleoside <-> H+ + Niacin + Ribose 1-phosphate in the cytosol. Nicotinate D-ribonucleoside:orthophosphate ribosyltransferase (EC 2.4.2.1), encoded by MCR5730035.1.
- PPi + Nicotinate ribonucleotide <-> PRPP + Niacin in the cytosol. Nicotinate D-ribonucleotide:diphosphate phosphoribosyltransferase (EC 2.4.2.11), encoded by MCR5730108.1.
- H+ + PRPP + Quinolinate -> CO2 + PPi + Nicotinate ribonucleotide in the cytosol. Nicotinate-nucleotide:pyrophosphate phosphoribosyltransferase (carboxylating) (EC 2.4.2.19), encoded by MCR5730098.1.
- ATP + Nicotinate ribonucleotide <-> Deamido-NAD + PPi in the cytosol. ATP:nicotinamide-nucleotide adenylyltransferase (EC 2.7.7.1, 2.7.7.18), encoded by MCR5729816.1.
- ATP + NH3 + Deamido-NAD -> NAD + PPi + AMP + 2 H+ in the cytosol. deamido-NAD+:ammonia ligase (AMP-forming) (EC 6.3.1.5, 6.3.5.1), encoded by MCR5729835.1.
- ATP + Nicotinamide ribonucleotide -> NAD + PPi in the cytosol. ATP:nicotinamide-nucleotide adenylyltransferase (EC 2.7.7.1, 2.7.7.18), encoded by MCR5729816.1.
- ATP + NAD -> NADP + ADP + H+ in the cytosol. ATP:NAD+ 2'-phosphotransferase (EC 2.7.1.23), encoded by MCR5729175.1.
- O2 + L-Aspartate -> H2O2 + H+ + Iminoaspartate in the cytosol. L-aspartate:oxygen oxidoreductase (EC 1.4.3.16), encoded by MCR5730100.1 or MCR5730479.1.
- Glycerone-phosphate + Iminoaspartate -> Quinolinate + 2 H2O + Phosphate in the cytosol. glycerone phosphate:iminosuccinate alkyltransferase (cyclizing) (EC 2.5.1.72), encoded by MCR5731121.1.

Subsystem: Nicotinate and nicotinamide metabolism